1882754.0 (lanl/friendlyNets): Pantothenate and CoA biosynthesis
Organism: Clostridium sp. DSM 4029
11 reactions and 8 genes.
The model file names no subsystems; reactions are grouped by the subsystem or pathway that their identifiers have in BiGG, VMH, KEGG or MetaCyc, so a group may be only a fragment of its pathway.

1. CoA:apo-[acyl-carrier-protein] pantetheinephosphotransferase, EC 2.7.8.-, 2.7.8.7
   apo-ACP + CoA ⇌ Adenosine 3-5-bisphosphate + ACP  (cytosol)
   Genes: WP_268059920.1

2. ATP:pantothenate 4'-phosphotransferase, EC 2.7.1.33
   PAN + ATP → ADP + H+ + 4-phosphopantothenate  (cytosol)
   Genes: WP_268062782.1

3. (R)-4'-Phosphopantothenate:L-cysteine ligase, EC 6.3.2.5
   CTP + L-Cysteine + 4-phosphopantothenate → (R)-4'-Phosphopantothenoyl-L-cysteine + PPi + CMP + 2 H+  (cytosol)
   Genes: WP_268061894.1

4. N-[(R)-4'-Phosphopantothenoyl]-L-cysteine carboxy-lyase, EC 4.1.1.36
   H+ + (R)-4'-Phosphopantothenoyl-L-cysteine → CO2 + Phosphopantetheine  (cytosol)
   Genes: WP_268061894.1

5. ATP:pantetheine-4'-phosphate adenylyltransferase, EC 2.7.7.3
   Phosphopantetheine + ATP → PPi + Dephospho-CoA  (cytosol)
   Genes: WP_268061912.1

6. ATP:dephospho-CoA 3'-phosphotransferase, EC 2.7.1.24
   Dephospho-CoA + ATP → ADP + CoA + H+  (cytosol)
   Genes: WP_268060180.1

7. (R)-4'-Phosphopantothenate:L-cysteine ligase, EC 6.3.2.5, 6.3.2.51
   ATP + L-Cysteine + 4-phosphopantothenate → PPi + AMP + 2 H+ + (R)-4'-Phosphopantothenoyl-L-cysteine  (cytosol)
   Genes: WP_268061894.1

8. ATP:pantothenate 4'-phosphotransferase, EC 2.7.1.33
   N-Pantothenoylcysteine + ATP → ADP + H+ + (R)-4'-Phosphopantothenoyl-L-cysteine  (cytosol)
   Genes: WP_268062782.1

9. ATP:pantothenate 4'-phosphotransferase, EC 2.7.1.33, 2.7.1.34
   Pantetheine + ATP → ADP + H+ + Phosphopantetheine  (cytosol)
   Genes: WP_268062782.1

10. 2,3-Dihydroxy-3-methylbutanoate:NADP+ oxidoreductase (isomerizing), EC 1.1.1.86
   ALCTT + NADPH + H+ ⇌ NADP + 2,3-Dihydroxy-isovalerate  (cytosol)
   Genes: WP_268059670.1

11. 2,3-Dihydroxy-3-methylbutanoate hydro-lyase, EC 4.2.1.9
   2,3-Dihydroxy-isovalerate → 3-Methyl-2-oxobutanoate + H2O  (cytosol)
   Genes: WP_268060115.1 or WP_268059675.1